One subsystem of L_rhamnosus_GG (BioSystemsUM/lab_models), a genome-scale metabolic model of an organism or community that the file does not name: 3 reactions and 1 gene.
The model file names no subsystems; reactions are grouped by the subsystem or pathway that their identifiers have in BiGG, VMH, KEGG or MetaCyc, so a group may be only a fragment of its pathway.

- Amygdalin + H2O → Prunasin + Beta-D-Glucose in the cytoplasm. Amygdalin + H2O => Prunasin + beta-D-Glucose, encoded by LG00988 [LGG_00988].
- Prunasin + H2O → Mandelonitrile + Beta-D-Glucose in the cytoplasm. Prunasin + H2O => Mandelonitrile + beta-D-Glucose, encoded by LG00988 [LGG_00988].
- Mandelonitrile → Benzaldehyde + Hydrogen cyanide in the cytoplasm. Mandelonitrile => Hydrogen cyanide + Benzaldehyde, no gene assigned.

Subsystem: Cyanoamino acid metabolism